# Phenylalanine, tyrosine and tryptophan biosynthesis - Alkalihalobacillus sp. AL-G
KEGG pathway alkg00400
Organism: Alkalihalobacillus sp. AL-G (Prokaryotes > Bacteria > Bacilli > Alkalihalobacillus)
Projected from a reference pathway through KEGG orthologs, so not all of it need apply to this organism.
Only part of this genome's gene assignments is listed here.
Class: Metabolism > Amino acid metabolism

Shikimate pathway, phosphoenolpyruvate + erythrose-4P => chorismate (module M00022, complete in this genome)
(1) Phosphoenolpyruvate + D-Erythrose 4-phosphate => 2-Dehydro-3-deoxy-D-arabino-heptonate 7-phosphate. Phosphoenolpyruvate + D-Erythrose 4-phosphate + H2O <=> 2-Dehydro-3-deoxy-D-arabino-heptonate 7-phosphate + Orthophosphate (R01826, EC 2.5.1.54). Catalysed by 3-deoxy-7-phosphoheptulonate synthase / chorismate mutase: MOJ78_00095, MOJ78_15430.
(2) 2-Dehydro-3-deoxy-D-arabino-heptonate 7-phosphate => 3-Dehydroquinate. 2-Dehydro-3-deoxy-D-arabino-heptonate 7-phosphate <=> 3-Dehydroquinate + Orthophosphate (R03083, EC 4.2.3.4). Catalysed by 3-dehydroquinate synthase: aroB (MOJ78_12325).
(3) 3-Dehydroquinate <=> 3-Dehydroshikimate. 3-Dehydroquinate <=> 3-Dehydroshikimate + H2O (R03084, EC 4.2.1.10). Catalysed by 3-dehydroquinate dehydratase II: aroQ (MOJ78_13290).
(4) 3-Dehydroshikimate <=> Shikimate. Shikimate + NADP+ <=> 3-Dehydroshikimate + NADPH + H+ (R02413, EC 1.1.1.25). Catalysed by shikimate dehydrogenase: aroE (MOJ78_14115).
(5) Shikimate => Shikimate 3-phosphate. Reaction R02412.
(6) Shikimate 3-phosphate <=> 5-O-(1-Carboxyvinyl)-3-phosphoshikimate. Phosphoenolpyruvate + Shikimate 3-phosphate <=> Orthophosphate + 5-O-(1-Carboxyvinyl)-3-phosphoshikimate (R03460, EC 2.5.1.19). Catalysed by 3-phosphoshikimate 1-carboxyvinyltransferase: aroA (MOJ78_12290).
(7) 5-O-(1-Carboxyvinyl)-3-phosphoshikimate => Chorismate. 5-O-(1-Carboxyvinyl)-3-phosphoshikimate <=> Chorismate + Orthophosphate (R01714, EC 4.2.3.5). Catalysed by chorismate synthase: aroC (MOJ78_00100), aroC (MOJ78_12330).

Tryptophan biosynthesis, chorismate => tryptophan (module M00023, complete in this genome)
(1) Chorismate => Anthranilate. Chorismate + Ammonia <=> Anthranilate + Pyruvate + H2O (R00985, EC 4.1.3.27). Catalysed by anthranilate synthase: MOJ78_07530. Alternatively: Chorismate + L-Glutamine <=> Anthranilate + Pyruvate + L-Glutamate (R00986, EC 4.1.3.27). Catalysed by anthranilate synthase: MOJ78_07530.
(2) Anthranilate <=> N-(5-Phospho-D-ribosyl)anthranilate. N-(5-Phospho-D-ribosyl)anthranilate + Diphosphate <=> Anthranilate + 5-Phospho-alpha-D-ribose 1-diphosphate (R01073, EC 2.4.2.18). Catalysed by anthranilate phosphoribosyltransferase: trpD (MOJ78_12320).
(3) N-(5-Phospho-D-ribosyl)anthranilate <=> 1-(2-Carboxyphenylamino)-1-deoxy-D-ribulose 5-phosphate. Reaction R03509.
(4) 1-(2-Carboxyphenylamino)-1-deoxy-D-ribulose 5-phosphate <=> Indoleglycerol phosphate. 1-(2-Carboxyphenylamino)-1-deoxy-D-ribulose 5-phosphate <=> Indoleglycerol phosphate + CO2 + H2O (R03508, EC 4.1.1.48). Catalysed by indole-3-glycerol phosphate synthase: trpC (MOJ78_12315).
(5) Indoleglycerol phosphate <=> L-Tryptophan. L-Serine + Indoleglycerol phosphate <=> L-Tryptophan + D-Glyceraldehyde 3-phosphate + H2O (R02722, EC 4.2.1.20). Catalysed by tryptophan synthase alpha chain: trpA (MOJ78_12300); tryptophan synthase beta chain: trpB (MOJ78_12305).

Further reactions
Chorismate <=> Prephenate (R01715, EC 5.4.99.5). Catalysed by 3-deoxy-7-phosphoheptulonate synthase / chorismate mutase: MOJ78_00095, MOJ78_15430.
Prephenate => Phenylpyruvate. Prephenate <=> Phenylpyruvate + H2O + CO2 (R01373, EC 4.2.1.51). Catalysed by prephenate dehydratase: pheA (MOJ78_19005).
Phenylpyruvate <=> L-Phenylalanine. L-Phenylalanine + 2-Oxoglutarate <=> Phenylpyruvate + L-Glutamate (R00694, EC 2.6.1.9). Catalysed by histidinol-phosphate aminotransferase: hisC (MOJ78_00105), hisC (MOJ78_12295).
3-(4-Hydroxyphenyl)pyruvate <=> L-Tyrosine. L-Tyrosine + 2-Oxoglutarate <=> 3-(4-Hydroxyphenyl)pyruvate + L-Glutamate (R00734, EC 2.6.1.9). Catalysed by histidinol-phosphate aminotransferase: hisC.
L-Arogenate => L-Phenylalanine. L-Arogenate <=> L-Phenylalanine + H2O + CO2 (R00691, EC 4.2.1.51). Catalysed by prephenate dehydratase: pheA.
Indoleglycerol phosphate <=> Indole. Indoleglycerol phosphate <=> Indole + D-Glyceraldehyde 3-phosphate (R02340, EC 4.2.1.20). Catalysed by tryptophan synthase alpha chain: trpA; tryptophan synthase beta chain: trpB.
Indole => L-Tryptophan. L-Serine + Indole <=> L-Tryptophan + H2O (R00674, EC 4.2.1.20). Catalysed by tryptophan synthase alpha chain: trpA; tryptophan synthase beta chain: trpB.
L-Phenylalanine => L-Tyrosine. Tetrahydrobiopterin + L-Phenylalanine + Oxygen <=> Dihydrobiopterin + L-Tyrosine + H2O (R01795, EC 1.14.16.1). Catalysed by phenylalanine-4-hydroxylase: MOJ78_18175.

Modules complete in this genome
Shikimate pathway, phosphoenolpyruvate + erythrose-4P => chorismate (M00022)
Tryptophan biosynthesis, chorismate => tryptophan (M00023)
